Path2Models BMID000000140812: Ethylbenzene degradation
Organism: Tsukamurella paurometabola (strain ATCC 8368 / DSM 20162 / JCM 10117 / NBRC 16120 / NCTC 13040)
1 reaction and 1 gene.
The model assigns no subsystems; reactions are grouped by the KEGG pathway of their KEGG reaction, so a group may be only a fragment of its pathway. Arrows are two-way because the pipeline did not curate directions.

reaction | equation | compartment | EC | gene rule | PMID
R05506 | CoA + 3-oxo-3-phenylpropionyl-CoA <-> acetyl-CoA(4-) + benzoyl-CoA | intracellular | 2.3.1.-, 2.3.1.16 | Tpau_0775 | -